One subsystem of AGORA2 Enterococcus faecium E3548, a genome-scale metabolic model of Enterococcus faecium E3548, version 2.01: 162 reactions and 112 genes.

1. Demand for ATP, Cytosolic
   ATP + H2O => ADP + H+ + phosphate  (cytosol)

2. DNA replication
   => DNA replication  (cytosol)
   Genes: unknown gene and OKS_RS13890 and (OKS_RS18175 or OKS_RS09020) and OKS_RS14485 and OKS_RS06445 and OKS_RS15435 and OKS_RS14470 and OKS_RS06160 and OKS_RS06200 and unknown gene and OKS_RS17210 and OKS_RS17235 and (OKS_RS08620 or OKS_RS12255) and OKS_RS14475 and OKS_RS06265 and OKS_RS08355 and OKS_RS14460 and OKS_RS06905 and OKS_RS06195 and OKS_RS08615 and OKS_RS06440 and OKS_RS06395 and OKS_RS14490

3. Protein biosynthesis
   => Protein biosynthesis  (cytosol)
   Genes: OKS_RS14005 and OKS_RS07070 and OKS_RS14465 and OKS_RS14055 and OKS_RS14150 and OKS_RS15550 and OKS_RS07075 and OKS_RS09865 and OKS_RS15875 and OKS_RS08610 and OKS_RS16525 and OKS_RS14070 and (OKS_RS09210 or OKS_RS16575) and OKS_RS08605 and OKS_RS14075 and OKS_RS14090 and OKS_RS14455 and OKS_RS15445 and OKS_RS14045 and OKS_RS14895 and OKS_RS08600 and OKS_RS15275 and OKS_RS07345 and OKS_RS13280 and OKS_RS13780 and OKS_RS18140 and OKS_RS14080 and OKS_RS16725 and OKS_RS17375 and OKS_RS07080 and OKS_RS09080 and OKS_RS18200 and OKS_RS15575 and OKS_RS17115 and OKS_RS14095 and OKS_RS14085 and OKS_RS13960 and OKS_RS14495 and OKS_RS13990 and OKS_RS14110 and OKS_RS14120 and OKS_RS15265 and OKS_RS12565 and OKS_RS13275 and OKS_RS14000 and OKS_RS14900 and OKS_RS16535 and OKS_RS14010 and OKS_RS14030 and OKS_RS09670 and OKS_RS14115 and OKS_RS14575 and OKS_RS14050 and (OKS_RS13475 or OKS_RS14060) and OKS_RS10145 and OKS_RS09695 and OKS_RS13585 and OKS_RS14040 and OKS_RS14145 and OKS_RS10095 and OKS_RS14035 and OKS_RS14125 and OKS_RS17555 and OKS_RS16530 and unknown gene and OKS_RS18470 and OKS_RS06910 and OKS_RS17365 and OKS_RS14065 and OKS_RS16730 and OKS_RS09060 and OKS_RS14130 and OKS_RS14100 and OKS_RS10100 and OKS_RS14445 and OKS_RS14105 and OKS_RS17005

4. RNA transcription
   => RNA transcription  (cytosol)
   Genes: OKS_RS13895 and OKS_RS16355 and OKS_RS14855 and OKS_RS13995 and OKS_RS06295 and OKS_RS14860 and OKS_RS06165 and OKS_RS16350 and OKS_RS09675 and OKS_RS14500 and unknown genes and OKS_RS09010

Boundary reactions, cytosol, leaves the system: 2-(Hydroxymethyl)phenol; 4-Hydroxy-benzyl alcohol; 5-deoxyribose; Hydroquinone; Sodium; teichuronic acid (GlcA + GalNac, 45 repeating unit).

Boundary reactions, cytosol, both ways: 4,5-dihydroxy-2,3-pentanedione; Produced biomass; Peptidoglycan polymer (n-1 subunits).

Boundary reactions, extracellular space, both ways: 1,2-Diacyl-sn-glycerol (dioctadecanoyl, n-C18:0); 1,5-Diaminopentane; 2-Oxobutanoate; L-dopa; 4-Aminobutanoate; 4-Amino-5-hydroxymethyl-2-methylpyrimidine; 7-Aminoclonazepam; chenodeoxycholate; Acetate; Acetaldehyde; N-acetyl-D-glucosamine; (R)-Acetoin; Adenosine; D-alanine; L-alanine; L-alanyl-L-aspartate; L-alanyl-L-glutamine; L-alanyl-L-glutamate; L-alanylglycine; L-alanyl-L-histidine; L-alanyl-L-leucine; L-alanyl-L-threonine; 7-Amino Nitrozepam; L-arabinose; Arabinotriose; Arbutin; L-arginine; Arsenobetaine; Biotin; calcium(2+); Cadmium; cellobiose; L-cysteinylglycine; Chloramphenicol; Choline; Cholate; Choline sulfate; Chloride; Carbon dioxide; Co2+; L-Carnitine; crotonobetaine; Cu2+; Clonazepam; Gemcitabine; 2,2-Difluorodeoxyuridine; glycochenodeoxycholate; 1,4-Dihydroxy-2-naphthoate; Dopamine; 2-deoxy-D-ribose; Ethanol; Fe2+; Fe3+; Ferrichrome; Folate; Formate; D-Fructose; D-Galactose; galactitol; D-Glucosamine; gamma-butyrobetaine; glycocholate; D-glucose; L-glutamine; L-glutamate; Glycine; Glycyl-L-asparagine; Glycyl-L-aspartate; glycine betaine; Glycerol; Gly-Cys; Glycyl-L-glutamine; Glycyl-L-glutamate; Glycylleucine; Glycyl-L-methionine; Glycylphenylalanine; Glycylproline; Glycyl-L-tyrosine; proton; Water; Hg2+; L-histidine; Hypoxanthine; L-isoleucine; potassium; Kestose (2 fru, 1 glc inulin-type fructo-oligosaccharide); Kestopentaose (4 fru, 1 glc inulin-type fructo-oligosaccharide); Kestotetraose (3 fru, 1 glc inulin-type fructo-oligosaccharide); D-lactate; L-lactate; Lactulose; Lactose; L-leucine; L-lysine; Maltose; Maltohexaose; maltotriose; D-Mannose; mannotriose (beta-1,4); D-Methionine; L-methionine; L-methionyl-L-alanine; L-methionine-R-sulfoxide; L-Methionine Sulfoxide; magnesium; Mn2+; D-Mannitol; Menaquinone 7; Menaquinone 8; Sodium; Nicotinate; Nitrosochloramphenicol; Ammonium; Nitrite; Nitrazepam, Benzalin, Neozepam; O2; Ornithine; Lead; Protoheme; hydrogenphosphate; (R)-Pantothenate; L-proline; Putrescine; Ubiquinone-8; D-ribose; Riboflavin; Salicin; D-glucitol; D-serine; L-serine; Siroheme; sulfate; Spermidine; Succinate; Sucrose; Taurine; taurocholate; taurochenodeoxycholate; Thiamin; L-threonine; Trehalose; L-tryptophan; Tyramine; L-tyrosine; uracil; L-valine; Xanthine; aldehydo-D-xylose; Zinc.

Genes: OKS_RS13890, OKS_RS18175, OKS_RS09020, OKS_RS14485, OKS_RS06445, OKS_RS15435, OKS_RS14470, OKS_RS06160, OKS_RS06200, OKS_RS17210, OKS_RS17235, OKS_RS08620, OKS_RS12255, OKS_RS14475, OKS_RS06265, OKS_RS08355, OKS_RS14460, OKS_RS06905, OKS_RS06195, OKS_RS08615, OKS_RS06440, OKS_RS06395, OKS_RS14490, OKS_RS14005, OKS_RS07070, OKS_RS14465, OKS_RS14055, OKS_RS14150, OKS_RS15550, OKS_RS07075, OKS_RS09865, OKS_RS15875, OKS_RS08610, OKS_RS16525, OKS_RS14070, OKS_RS09210, OKS_RS16575, OKS_RS08605, OKS_RS14075, OKS_RS14090, OKS_RS14455, OKS_RS15445, OKS_RS14045, OKS_RS14895, OKS_RS08600, OKS_RS15275, OKS_RS07345, OKS_RS13280, OKS_RS13780, OKS_RS18140, OKS_RS14080, OKS_RS16725, OKS_RS17375, OKS_RS07080, OKS_RS09080, OKS_RS18200, OKS_RS15575, OKS_RS17115, OKS_RS14095, OKS_RS14085, OKS_RS13960, OKS_RS14495, OKS_RS13990, OKS_RS14110, OKS_RS14120, OKS_RS15265, OKS_RS12565, OKS_RS13275, OKS_RS14000, OKS_RS14900, OKS_RS16535, OKS_RS14010, OKS_RS14030, OKS_RS09670, OKS_RS14115, OKS_RS14575, OKS_RS14050, OKS_RS13475, OKS_RS14060, OKS_RS10145, OKS_RS09695, OKS_RS13585, OKS_RS14040, OKS_RS14145, OKS_RS10095, OKS_RS14035, OKS_RS14125, OKS_RS17555, OKS_RS16530, OKS_RS18470, OKS_RS06910, OKS_RS17365, OKS_RS14065, OKS_RS16730, OKS_RS09060, OKS_RS14130, OKS_RS14100, OKS_RS10100, OKS_RS14445, OKS_RS14105, OKS_RS17005, OKS_RS13895, OKS_RS16355, OKS_RS14855, OKS_RS13995, OKS_RS06295, OKS_RS14860, OKS_RS06165, OKS_RS16350, OKS_RS09675, OKS_RS14500, OKS_RS09010

Subsystem: Exchange/demand reaction